EMBL GEMs Dialister pneumosintes F0677: Tyrosine, Tryptophan, and Phenylalanine Metabolism
Organism: Dialister pneumosintes F0677
12 reactions and 15 genes.
The model file names no subsystems; reactions are grouped by the subsystem or pathway that their identifiers have in BiGG, VMH, KEGG or MetaCyc, so a group may be only a fragment of its pathway.

reaction | equation | compartment | EC | gene rule | PMID
DDPA: 3-deoxy-D-arabino-heptulosonate 7-phosphate synthetase | D-Erythrose 4-phosphate + H2O + Phosphoenolpyruvate => 2-Dehydro-3-deoxy-D-arabino-heptonate 7-phosphate + Phosphate | cytosol | 2.5.1.54 | WP_069176762.1 | -
DHQS: 3-dehydroquinate synthase | 2-Dehydro-3-deoxy-D-arabino-heptonate 7-phosphate => 3-Dehydroquinate + Phosphate | cytosol | 4.2.3.4 | WP_069177275.1 or WP_083990029.1 | -
DHQTi: 3-dehydroquinate dehydratase, irreversible | 3-Dehydroquinate => 3-Dehydroshikimate + H2O | cytosol | 4.2.1.10 | WP_022514033.1 | -
SHK3Dr: Shikimate dehydrogenase | 3-Dehydroshikimate + H+ + NADPH <=> NADP+ + Shikimate | cytosol | 1.1.1.282 | WP_069177272.1 | -
SHKK: Shikimate kinase | ATP + Shikimate => ADP + H+ + Shikimate 5-phosphate | cytosol | 2.7.1.71 | WP_069177271.1 or WP_083989967.1 | -
PSCVT: 3-phosphoshikimate 1-carboxyvinyltransferase | Phosphoenolpyruvate + Shikimate 5-phosphate <=> 5-O-(1-Carboxyvinyl)-3-phosphoshikimate + Phosphate | cytosol | 2.5.1.19 | WP_069177274.1 | -
CHORS: Chorismate synthase | 5-O-(1-Carboxyvinyl)-3-phosphoshikimate => Chorismate + Phosphate | cytosol | 4.2.3.5 | WP_069177273.1 | -
CHORM: Chorismate mutase | Chorismate => Prephenate | cytosol | 5.4.99.5 | WP_022513405.1 or WP_022513819.1 | -
PPNDH: Prephenate dehydratase | H+ + Prephenate => CO2 + H2O + Phenylpyruvate | cytosol | 4.2.1.91 | WP_022513819.1 | -
PHETA1: Phenylalanine transaminase | 2-Oxoglutarate + L-Phenylalanine <=> L-Glutamate + Phenylpyruvate | cytosol | 2.6.1.9 | WP_022513069.1 or WP_069176700.1 or WP_069176964.1 or WP_069177191.1 | -
TYRTA: Tyrosine transaminase | 2-Oxoglutarate + L-Tyrosine <=> 3-(4-Hydroxyphenyl)pyruvate + L-Glutamate | cytosol | 2.6.1.1, 2.6.1.5, 2.6.1.57 | WP_022513069.1 or WP_069176700.1 or WP_069176964.1 or WP_069177191.1 | -
INDPYRD: Indole 3 pyruvate decarboxylase | H+ + Indolepyruvate <=> CO2 + Indole 3 acetaldehyde | cytosol | 4.1.1.74 | - | -

Genes: WP_022513405.1, WP_022513819.1, WP_069177273.1, WP_069176762.1, WP_069177275.1, WP_083990029.1, WP_022514033.1, WP_022513069.1, WP_069176700.1, WP_069176964.1, WP_069177191.1, WP_069177274.1, WP_069177272.1, WP_069177271.1, WP_083989967.1